Path2Models BMID000000140845: Lysine biosynthesis
Organism: Bartonella henselae (strain ATCC 49882 / Houston 1)
15 reactions and 13 genes.
The model assigns no subsystems; reactions are grouped by the KEGG pathway of their KEGG reaction, so a group may be only a fragment of its pathway. Arrows are two-way because the pipeline did not curate directions.

- ATP + L-aspartate(1-) <-> 4-phosphonato-L-aspartic acid(2-) + ADP in the intracellular. ATP:L-aspartate 4-phosphotransferase (EC 2.7.2.4), encoded by BH04030.
- H(+) + 4-phosphonato-L-aspartic acid(2-) + NADPH <-> L-aspartate 4-semialdehyde + NADP(+) + phosphate in the intracellular. L-Aspartate-4-semialdehyde:NADP+ oxidoreductase (phosphorylating) (EC 1.2.1.11), encoded by BH12890.
- H(+) + NADH(2-) + L-aspartate 4-semialdehyde <-> L-homoserine zwitterion + NAD(+) in the intracellular. L-Homoserine:NAD+ oxidoreductase (EC 1.1.1.3), encoded by BH10030.
- H(+) + L-aspartate 4-semialdehyde + NADPH <-> L-homoserine zwitterion + NADP(+) in the intracellular. L-homoserine:NADP+ oxidoreductase (EC 1.1.1.3), encoded by BH10030.
- H(+) + NADPH + (S)-2,3-dihydrodipicolinate <-> (S)-2,3,4,5-tetrahydrodipicolinate(2-) + NADP(+) in the intracellular. 2,3,4,5-Tetrahydrodipicolinate:NADP+ oxidoreductase (EC 1.3.1.26), encoded by BH12440.
- H(+) + NADH(2-) + (S)-2,3-dihydrodipicolinate <-> (S)-2,3,4,5-tetrahydrodipicolinate(2-) + NAD(+) in the intracellular. 2,3,4,5-Tetrahydrodipicolinate:NAD+ oxidoreductase (EC 1.3.1.26), encoded by BH12440.
- H2O + (S)-2,3,4,5-tetrahydrodipicolinate(2-) + succinyl-CoA(5-) <-> CoA + L-2-succinylamino-6-oxoheptanedioate(3-) in the intracellular. Succinyl-CoA:2,3,4,5-tetrahydropyridine-2,6-dicarboxylate N-succinyltransferase (EC 2.3.1.117), encoded by BH00720.
- L-2-succinylamino-6-oxoheptanedioate(3-) + L-glutamate <-> N-(3-carboxylatopropionyl)-LL-2,6-diaminopimelate(2-) + 2-oxoglutarate in the intracellular. N-Succinyl-L-2,6-diaminoheptanedioate:2-oxoglutarate amino-transferase (EC 2.6.1.17), encoded by BH01090.
- succinate(2-) + (2S,6S)-2,6-diaminopimelic acid dizwitterion <-> N-(3-carboxylatopropionyl)-LL-2,6-diaminopimelate(2-) + H2O in the intracellular. N-Succinyl-LL-2,6-diaminoheptanedioate amidohydrolase (EC 3.5.1.18), encoded by BH00520.
- pyruvate + L-aspartate 4-semialdehyde <-> H(+) + H2O + (4S)-4-hydroxy-2,3,4,5-tetrahydro-(2S)-dipicolinate in the intracellular. L-aspartate-4-semialdehyde hydro-lyase [adding pyruvate and cyclizing; (2S,4S)-4-hydroxy-2,3,4,5-tetrahydrodipicolinate-forming] (EC 4.3.3.-, 4.3.3.7), encoded by BH05000.
- H(+) + UDP-N-acetylmuramoyl-L-alanyl-D-glutamyl-6-carboxy-L-lysyl-D-alanyl-D-alanine + ADP + phosphate <-> UDP-N-acetylmuramoyl-L-alanyl-D-gamma-glutamyl-meso-2,6-diaminoheptanedioate(4-) + ATP + D-alanyl-D-alanine in the intracellular. UDP-N-acetylmuramoyl-L-alanyl-D-glutamyl-meso-2,6-diaminoheptanedioate:D-alanyl-D-alanine ligase(ADP-forming) (EC 6.3.2.10, 6.3.2.15), encoded by BH11280.
- H(+) + UDP-N-acetylmuramoyl-L-alanyl-D-gamma-glutamyl-meso-2,6-diaminoheptanedioate(4-) + ADP + phosphate <-> ATP + meso-2,6-diaminopimelic acid dizwitterion + UDP-N-acetylmuramoyl-L-alanyl-D-glutamate(4-) in the intracellular. UDP-N-acetylmuramoyl-L-alanyl-D-glutamate:(L)-meso-2,6-diaminoheptanedioate gamma-ligase (ADP-forming) (EC 6.3.2.13), encoded by BH11290.
- (2S,6S)-2,6-diaminopimelic acid dizwitterion <-> meso-2,6-diaminopimelic acid dizwitterion in the intracellular. LL-2,6-Diaminoheptanedioate 2-epimerase (EC 5.1.1.7), encoded by BH16600.
- H(+) + meso-2,6-diaminopimelic acid dizwitterion <-> CO(2) + L-lysinium(1+) in the intracellular. meso-2,6-diaminoheptanedioate carboxy-lyase (L-lysine-forming) (EC 4.1.1.20), encoded by BH16170.
- H2O + but-1-ene-1,2,4-tricarboxylate <-> (2R)-homocitrate in the intracellular. 2-Hydroxybutane-1,2,4-tricarboxylate hydro-lyase (EC 4.2.1.114, 4.2.1.36, 4.2.1.79), encoded by BH01160.